One subsystem of GCF_964247825.1 (pascalaldo/bigg_models_data), a genome-scale metabolic model of an organism or community that the file does not name: 53 reactions and 2 genes.
The model file names no subsystems; reactions are grouped by the subsystem or pathway that their identifiers have in BiGG, VMH, KEGG or MetaCyc, so a group may be only a fragment of its pathway.

1. Iron (II) transport via diffusion (extracellular to periplasm)
   Fe2+ [extracellular space] <=> Fe2+ [periplasm]
   Genes: CLOINNGCF_964247825_19065
   Rhea 28486, 28487; MetaNetX MNXR99505

2. H2O transport via diffusion (extracellular to periplasm)
   H2O [extracellular space] <=> H2O [periplasm]
   Genes: none (spontaneous)
   Rhea 29667, 29668; MetaNetX MNXR98641

3. Magnesium (Mg+2) transport via diffusion (extracellular to periplasm)
   Magnesium [extracellular space] <=> Magnesium [periplasm]
   Genes: CLOINNGCF_964247825_05970
   Rhea 29827, 29828; MetaNetX MNXR101507

4. Ammonia transport via diffusion (extracellular to periplasm)
   Ammonium [extracellular space] <=> Ammonium [periplasm]
   Genes: none (spontaneous)
   Rhea 28747, 28748; MetaNetX MNXR101950

5. Oxygen transport via diffusion (extracellular to periplasm)
   O2 [extracellular space] <=> O2 [periplasm]
   Genes: none (spontaneous)
   MetaNetX MNXR102090

Boundary reactions, extracellular space, both ways: (S)-Propane-1,2-diol; Meso-2,6-Diaminoheptanedioate; 4-Aminobutanoate; N-Acetyl-D-glucosamine; Adenine; N-Acetyl-D-glucosamine(anhydrous)N-Acetylmuramic acid; L-Arabinose; L-Arginine; Cadmium; Cellobiose; Chloride; Chloramphenicol; L-Carnitine; Hydrogen cyanide; Dimethyl sulfoxide; Dimethyl sulfide; D-Fructose; D Galactosamine C6H13NO5; L-Galactonate; D-Glucuronate; L-Glutamine; L-Glutamate; Glycerol; L-Isoleucine; L-alanine-L-glutamate; L-Leucine; L-Lysine; 2(alpha-D-Mannosyl)-D-glycerate; D-Mannose; L-Methionine; D-Mannitol; Nickel; NMN; Nitrate; Propanal; L-Prolinylglycine; L-Proline; Putrescine; D-Ribose; Selenate; Selenite; Sulfate; Sucrose; Thiocyanate; Tetrathionate; L-Threonine; Trehalose; D-Xylose.

Subsystem: Transport, Outer Membrane Porin